bigg_iLJ478-sbml3 (dengxiao01/model_contorl): Amino acid metabolism: Aminoacyl-tRNA biosynthesis
Organism: Thermotoga maritima MSB8
6 reactions and 8 genes.
The model file names no subsystems; reactions are grouped by the subsystem or pathway that their identifiers have in BiGG, VMH, KEGG or MetaCyc, so a group may be only a fragment of its pathway.

- L-histidine + ATP + a tRNAHis => diphosphate + AMP + L-Histidyl-tRNA(His) in the cytoplasm. mnxr145210c3 (EC 6.1.1.21), encoded by hisS;TM_1090.
- L-Leucine + ATP + a tRNALeu => diphosphate + AMP + L-Leucyl-tRNA(Leu) in the cytoplasm. mnxr145429c3 (EC 6.1.1.4), encoded by leuS;TM_0168.
- ATP + L-phenylalanine + a tRNAPhe => diphosphate + AMP + L-Phenylalanyl-tRNA(Phe) in the cytoplasm. mnxr145998c3 (EC 6.1.1.20), encoded by pheS;TM_0821 and pheT;TM_0822.
- ATP + L-serine + a tRNAser => diphosphate + AMP + L-Seryl-tRNA(Ser) in the cytoplasm. mnxr146416c3 (EC 6.1.1.11), encoded by serS;TM_1379.
- ATP + L-tryptophan + a tRNATrp => diphosphate + AMP + L-Tryptophanyl-tRNA(Trp) in the cytoplasm. mnxr146601c3 (EC 6.1.1.2), encoded by trpS;TM_0492.
- a tRNACys + ATP + L-cysteine => diphosphate + AMP + L-Cysteinyl-tRNA(Cys) in the cytoplasm. mnxr153294c3 (EC 6.1.1.15, 6.1.1.16), encoded by cysS;TM_0719 or TM_1410.